A KEGG organism pathway
Organism: Microbulbifer sp. A4B17 (Prokaryotes > Bacteria > other Gammaproteobacteria > Microbulbifer)
Genes are placed on KEGG's reference pathway by orthology. The organism may not use every step.

Genes
* BTJ40_01755: serine O-acetyltransferase [K00640; EC 2.3.1.30]
* cysE (BTJ40_17835): serine O-acetyltransferase [K00640; EC 2.3.1.30]

The pathway described above: Exopolysaccharide biosynthesis - Microbulbifer sp. A4B17
KEGG pathway mii00543
Class: Metabolism > Glycan biosynthesis and metabolism
